ec042 (PaulineGHG/aucomana), a genome-scale metabolic model of an organism or community that the file does not name: subsystems with one or two reactions (part 5 of 7)

menaquinol-4 biosynthesis II
1. NADH dehydrogenase (quinone)
   NADH + menadione + H+ -> NAD+ + menadiol  (cytosol)
   Genes: (EC042_2528) or (EC042_2522) or (EC042_2523) or (EC042_2518) or (EC042_2525) or (EC042_2520) or (EC042_2519) or (EC042_2527) or (EC042_2526) or (EC042_2517) or (EC042_2524) or (EC042_2529) or (EC042_2521)

NAD salvage pathway III (to nicotinamide riboside)
1. NADH pyrophosphatase
   NAD+ + H2O -> AMP + β-nicotinamide D-ribonucleotide + 2 H+  (cytosol)
   Genes: EC042_4363
2. 5'-nucleotidase
   β-nicotinamide D-ribonucleotide + H2O -> phosphate + 1-(β-D ribofuranosyl)nicotinamide  (cytosol)
   Genes: (EC042_2532) or (EC042_4870) or (EC042_4316) or (EC042_0520) or (EC042_2938)

aldoxime degradation
1. pyrazinamidase/nicotinamidase
   nicotinamide + H2O -> ammonium + nicotinate  (cytosol)
   Genes: EC042_1934

nitrate reduction II (assimilatory)
1. NADH:nitrate oxidoreductase
   H+ + nitrate + NADH -> NAD+ + H2O + nitrite  (cytosol)
   Genes: (EC042_1284) or (EC042_1282) or (EC042_1283)

nitrate reduction V (assimilatory)
1. periplasmic nitrate reductase
   NADPH + H+ + nitrate -> nitrite + NADP+ + H2O  (cytosol)
   Genes: (EC042_1595) or (EC042_1594) or (EC042_1596) or (EC042_2447) or (EC042_1285) or (EC042_1282) or (EC042_1284) or (EC042_1283) or (EC042_1597) or (EC042_2446) or (EC042_2448) or (EC042_2445) or (EC042_2444) or (EC042_2443)
2. nitrite reductase
   3 NAD(P)H + nitrite + 5 H+ -> ammonium + 3 NAD(P)+ + 2 H2O  (cytosol)
   Genes: (EC042_3628) or (EC042_3627)

nitrifier denitrification
1. NITRITE-REDUCTASE-CYTOCHROME-RXN
   nitrite + a reduced c-type cytochrome + 2 H+ -> nitric oxide + H2O + an oxidized c-type cytochrome  (cytosol)
   Genes: EC042_3305

ammonia oxidation II (anaerobic)
1. NITRITE-REDUCTASE-CYTOCHROME-RXN
   nitrite + a reduced c-type cytochrome + 2 H+ -> nitric oxide + H2O + an oxidized c-type cytochrome  (cytosol)
   Genes: EC042_3305

nitrite-dependent anaerobic methane oxidation
1. NITRITE-REDUCTASE-CYTOCHROME-RXN
   nitrite + a reduced c-type cytochrome + 2 H+ -> nitric oxide + H2O + an oxidized c-type cytochrome  (cytosol)
   Genes: EC042_3305

nitrate reduction VII (denitrification)
1. NITRITE-REDUCTASE-CYTOCHROME-RXN
   nitrite + a reduced c-type cytochrome + 2 H+ -> nitric oxide + H2O + an oxidized c-type cytochrome  (cytosol)
   Genes: EC042_3305

nitrogen fixation I (ferredoxin)
1. NITROGENASE-RXN
   8 a reduced ferredoxin [iron-sulfur] cluster + N2 + 16 ATP + 16 H2O -> 2 ammonium + 16 ADP + 16 phosphate + 6 H+ + 8 an oxidized ferredoxin [iron-sulfur] cluster + H2  (cytosol)
   Genes: EC042_2345

hydroxymethylpyrimidine salvage
1. ATP:4-amino-5-hydroxymethyl-2-methylpyrimidine 5-phosphotransferase
   ATP + 4-amino-2-methyl-5-pyrimidinemethanol -> H+ + ADP + 4-amino-2-methyl-5-(phosphooxymethyl)pyrimidine  (cytosol)
   Genes: (EC042_2627) or (EC042_2335)
2. phosphomethylpyrimidine kinase
   4-amino-2-methyl-5-(phosphooxymethyl)pyrimidine + ATP -> 4-amino-2-methyl-5-(diphosphooxymethyl)pyrimidine + ADP  (cytosol)
   Genes: EC042_2335

L-ornithine degradation II (Stickland reaction)
1. ornithine carbamoyltransferase subunit I
   L-ornithine + carbamoyl phosphate <-> H+ + L-citrulline + phosphate  (cytosol)
   Genes: (EC042_4729) or (EC042_3081)

putrescine biosynthesis III
1. ornithine decarboxylase, constitutive
   H+ + L-ornithine -> CO2 + putrescine  (cytosol)
   Genes: (EC042_0184) or (EC042_3172)

superpathway of ornithine degradation
1. ornithine decarboxylase, constitutive
   H+ + L-ornithine -> CO2 + putrescine  (cytosol)
   Genes: (EC042_0184) or (EC042_3172)
2. rxn05118
   4-aminobutanal <-> 1-pyrroline + H2O  (cytosol)

L-arginine degradation I (arginase pathway)
1. Ornithine--oxo-glutarate aminotransferase
   L-ornithine + 2-oxoglutarate <-> L-glutamate-5-semialdehyde + L-glutamate  (cytosol)
   Genes: EC042_3366
2. bifunctional protein PutA [includes: proline dehydrogenase; delta-1-pyrroline-5-carboxylate dehydrogenase]
   L-glutamate-5-semialdehyde + H2O + NAD+ -> L-glutamate + NADH + 2 H+  (cytosol)
   Genes: EC042_1089

methylgallate degradation
1. 4-Hydroxy-4-carboxymethyl-2-oxoglutarate pyruvate-lyase
   2-hydroxy-4-oxobutane-1,2,4-tricarboxylate <-> pyruvate + oxaloacetate  (cytosol)
   Genes: EC042_3404
2. NADP-dependent malic enzyme
   oxaloacetate + H+ -> pyruvate + CO2  (cytosol)
   Genes: (EC042_2662) or (EC042_2017) or (EC042_1612)

syringate degradation
1. NADP-dependent malic enzyme
   oxaloacetate + H+ -> pyruvate + CO2  (cytosol)
   Genes: (EC042_2662) or (EC042_2017) or (EC042_1612)

protocatechuate degradation I (meta-cleavage pathway)
1. 4-Hydroxy-4-carboxymethyl-2-oxoglutarate pyruvate-lyase
   2-hydroxy-4-oxobutane-1,2,4-tricarboxylate <-> pyruvate + oxaloacetate  (cytosol)
   Genes: EC042_3404
2. NADP-dependent malic enzyme
   oxaloacetate + H+ -> pyruvate + CO2  (cytosol)
   Genes: (EC042_2662) or (EC042_2017) or (EC042_1612)

chloramphenicol biosynthesis
1. para-aminobenzoate synthase glutamine amidotransferase component I
   chorismate + L-glutamine <-> 4-amino-4-deoxychorismate + L-glutamate  (cytosol)
   Genes: (EC042_1977) or (EC042_3623) or (EC042_3701)

phosphopantothenate biosynthesis II
1. pantothenate kinase
   (R)-pantothenate + ATP -> H+ + (R)-4'-phosphopantothenate + ADP  (cytosol)
   Genes: (EC042_3137) or (EC042_4346)

superpathway of coenzyme A biosynthesis III (mammals)
1. pantothenate kinase
   (R)-pantothenate + ATP -> H+ + (R)-4'-phosphopantothenate + ADP  (cytosol)
   Genes: (EC042_3137) or (EC042_4346)

Methanobacterium thermoautotrophicum biosynthetic metabolism
1. phosphoenolpyruvate carboxylase
   phosphoenolpyruvate + hydrogencarbonate -> phosphate + oxaloacetate  (cytosol)
   Genes: EC042_4331

CO2 fixation into oxaloacetate (anaplerotic)
1. phosphoenolpyruvate carboxylase
   phosphoenolpyruvate + hydrogencarbonate -> phosphate + oxaloacetate  (cytosol)
   Genes: EC042_4331
2. carbonic anhydrase 2
   hydrogencarbonate + H+ <-> CO2 + H2O  (cytosol)
   Genes: (EC042_0125) or (EC042_0376) or (EC042_0037) or (EC042_1263)

D-sorbitol biosynthesis I
1. glucose-6-phosphate isomerase
   D-glucopyranose 6-phosphate <-> β-D-fructofuranose 6-phosphate  (cytosol)
   Genes: EC042_4395

chitin biosynthesis
1. phosphoglucomutase
   α-D-glucopyranose 1-phosphate <-> D-glucopyranose 6-phosphate  (cytosol)
   Genes: (EC042_0716) or (EC042_3467 and EC042_2275)
2. glucose-6-phosphate isomerase
   D-glucopyranose 6-phosphate <-> β-D-fructofuranose 6-phosphate  (cytosol)
   Genes: EC042_4395

sucrose biosynthesis III
1. glucose-6-phosphate isomerase
   D-glucopyranose 6-phosphate <-> β-D-fructofuranose 6-phosphate  (cytosol)
   Genes: EC042_4395

L-cysteine biosynthesis IX (Trichomonas vaginalis)
1. D-3-phosphoglycerate dehydrogenase
   3-phospho-D-glycerate + NAD+ <-> H+ + 3-phosphooxypyruvate + NADH  (cytosol)
   Genes: (EC042_1098) or (EC042_3123)
2. phosphoserine aminotransferase
   O-phospho-L-serine + 2-oxoglutarate <-> L-glutamate + 3-phosphooxypyruvate  (cytosol)
   Genes: (EC042_0997) or (EC042_0977)

cardiolipin biosynthesis III
1. CDP-diacylglycerol--glycerol-3-phosphate 3-phosphatidyltransferase
   a CDP-diacylglycerol + sn-glycerol 3-phosphate -> CMP + 1-(3-sn-phosphatidyl)-sn-glycerol 3-phosphate + H+  (cytosol)
   Genes: (EC042_1923) or (EC042_1534) or (EC042_2073)
2. phosphatidylglycerophosphatase B
   1-(3-sn-phosphatidyl)-sn-glycerol 3-phosphate + H2O -> an L-1-phosphatidyl-sn-glycerol + phosphate  (cytosol)
   Genes: (EC042_1403) or (EC042_2407) or (EC042_0453)

phosphatidylglycerol biosynthesis II (non-plastidic)
1. CDP-diacylglycerol--glycerol-3-phosphate 3-phosphatidyltransferase
   a CDP-diacylglycerol + sn-glycerol 3-phosphate -> CMP + 1-(3-sn-phosphatidyl)-sn-glycerol 3-phosphate + H+  (cytosol)
   Genes: (EC042_1923) or (EC042_1534) or (EC042_2073)
2. phosphatidylglycerophosphatase B
   1-(3-sn-phosphatidyl)-sn-glycerol 3-phosphate + H2O -> an L-1-phosphatidyl-sn-glycerol + phosphate  (cytosol)
   Genes: (EC042_1403) or (EC042_2407) or (EC042_0453)

cardiolipin biosynthesis II
1. CDP-diacylglycerol--glycerol-3-phosphate 3-phosphatidyltransferase
   a CDP-diacylglycerol + sn-glycerol 3-phosphate -> CMP + 1-(3-sn-phosphatidyl)-sn-glycerol 3-phosphate + H+  (cytosol)
   Genes: (EC042_1923) or (EC042_1534) or (EC042_2073)
2. phosphatidylglycerophosphatase B
   1-(3-sn-phosphatidyl)-sn-glycerol 3-phosphate + H2O -> an L-1-phosphatidyl-sn-glycerol + phosphate  (cytosol)
   Genes: (EC042_1403) or (EC042_2407) or (EC042_0453)

phosphatidylglycerol biosynthesis I (plastidic)
1. CDP-diacylglycerol--glycerol-3-phosphate 3-phosphatidyltransferase
   a CDP-diacylglycerol + sn-glycerol 3-phosphate -> CMP + 1-(3-sn-phosphatidyl)-sn-glycerol 3-phosphate + H+  (cytosol)
   Genes: (EC042_1923) or (EC042_1534) or (EC042_2073)
2. phosphatidylglycerophosphatase B
   1-(3-sn-phosphatidyl)-sn-glycerol 3-phosphate + H2O -> an L-1-phosphatidyl-sn-glycerol + phosphate  (cytosol)
   Genes: (EC042_1403) or (EC042_2407) or (EC042_0453)

sulfolactate degradation II
1. phosphate acetyltransferase
   phosphate + acetyl-CoA <-> acetyl phosphate + CoA  (cytosol)
   Genes: (EC042_2657) or (EC042_2538) or (EC042_2743) or (EC042_2662)

sulfoacetaldehyde degradation I
1. phosphate acetyltransferase
   phosphate + acetyl-CoA <-> acetyl phosphate + CoA  (cytosol)
   Genes: (EC042_2657) or (EC042_2538) or (EC042_2743) or (EC042_2662)

phosphatidylethanolamine biosynthesis I
1. CDP-diacylglycerol-serine O-phosphatidyltransferase
   a CDP-diacylglycerol + L-serine -> CMP + a 3-sn-phosphatidyl-L-serine + H+  (cytosol)
   Genes: EC042_2791
2. phosphatidylserine decarboxylase proenzyme
   a 3-sn-phosphatidyl-L-serine + H+ -> an L-1-phosphatidylethanolamine + CO2  (cytosol)
   Genes: EC042_4635

superpathway of phospholipid biosynthesis II (plants)
1. CDP-diacylglycerol-serine O-phosphatidyltransferase
   a CDP-diacylglycerol + L-serine -> CMP + a 3-sn-phosphatidyl-L-serine + H+  (cytosol)
   Genes: EC042_2791

3-phosphoinositide degradation
1. IP3 phosphatase
   a 1-phosphatidyl-1D-myo-inositol 4,5-bisphosphate + H2O -> a 1-phosphatidyl-1D-myo-inositol 4-phosphate + phosphate  (cytosol)
   Genes: EC042_2621

starch degradation V
1. phosphoglucomutase
   α-D-glucopyranose 1-phosphate <-> D-glucopyranose 6-phosphate  (cytosol)
   Genes: (EC042_0716) or (EC042_3467 and EC042_2275)
2. 4-α-glucosyltransferase
   a maltodextrin + D-glucopyranose <-> a maltodextrin + maltose  (cytosol)
   Genes: EC042_3677

CDP-6-deoxy-D-gulose biosynthesis
1. phosphoglucomutase
   α-D-glucopyranose 1-phosphate <-> D-glucopyranose 6-phosphate  (cytosol)
   Genes: (EC042_0716) or (EC042_3467 and EC042_2275)

phospholipases
1. phosphatidylcholine 1-acylhydrolase
   a phosphatidylcholine + H2O -> a 2-acyl-sn-glycero-3-phosphocholine + a fatty acid + H+  (cytosol)
   Genes: EC042_4201
2. Lecithinase A
   a phosphatidylcholine + H2O -> a 1-acyl-sn-glycero-3-phosphocholine + a fatty acid + H+  (cytosol)
   Genes: (EC042_1289) or (EC042_4201) or (EC042_4874)

L-phenylalanine biosynthesis III (cytosolic, plants)
1. P-protein [includes: chorismate mutase; prephenate dehydratase]
   H+ + prephenate <-> 3-phenyl-2-oxopropanoate + H2O + CO2  (cytosol)
   Genes: (EC042_2800) or (EC042_2799)
2. aromatic-amino-acid aminotransferase
   L-tyrosine + 3-phenyl-2-oxopropanoate <-> 3-(4-hydroxyphenyl)pyruvate + L-phenylalanine  (cytosol)
   Genes: EC042_4422

3-dimethylallyl-4-hydroxybenzoate biosynthesis
1. T-protein [includes: chorismate mutase; prephenate dehydrogenase]
   prephenate + NAD+ -> 3-(4-hydroxyphenyl)pyruvate + CO2 + NADH  (cytosol)
   Genes: EC042_2800

glutathione-glutaredoxin redox reactions
1. glutaredoxin reductase (glutathione)
   2 glutathione + an oxidized glutaredoxin -> glutathione disulfide + a glutaredoxin dithiol  (cytosol)
2. glutaredoxin 3
   a protein with a disulfide bond + a glutaredoxin dithiol -> a protein with reduced L-cysteine residues + an oxidized glutaredoxin  (cytosol)
   Genes: (EC042_1131) or (EC042_3920) or (EC042_0940) or (EC042_1234)

beta-alanine biosynthesis II
1. propionate--coA ligase
   CoA + propanoate + ATP -> propanoyl-CoA + diphosphate + AMP  (cytosol)
   Genes: EC042_0371

(S)-propane-1,2-diol degradation
1. Acetate kinase
   propanoate + ATP <-> propanoyl phosphate + ADP  (cytosol)
   Genes: (EC042_3407) or (EC042_2537) or (EC042_2016)
2. Propane-1,3-diol:NAD+ 1-oxidoreductase
   1-propanal + NADH + H+ -> propan-1-ol + NAD+  (cytosol)
   Genes: EC042_1611

PRPP biosynthesis
1. ribose-phosphate pyrophosphokinase
   ATP + D-ribose 5-phosphate <-> H+ + AMP + 5-phospho-α-D-ribose 1-diphosphate  (cytosol)
   Genes: EC042_1264

4-amino-2-methyl-5-diphosphomethylpyrimidine biosynthesis
1. phosphomethylpyrimidine kinase
   4-amino-2-methyl-5-(phosphooxymethyl)pyrimidine + ATP -> 4-amino-2-methyl-5-(diphosphooxymethyl)pyrimidine + ADP  (cytosol)
   Genes: EC042_2335

pyruvate fermentation to acetate I
1. pyruvate oxidoreductase
   2 an oxidized ferredoxin [iron-sulfur] cluster + pyruvate + CoA <-> acetyl-CoA + CO2 + 2 a reduced ferredoxin [iron-sulfur] cluster + H+  (cytosol)
   Genes: EC042_1068

reductive monocarboxylic acid cycle
1. pyruvate oxidoreductase
   2 an oxidized ferredoxin [iron-sulfur] cluster + pyruvate + CoA <-> acetyl-CoA + CO2 + 2 a reduced ferredoxin [iron-sulfur] cluster + H+  (cytosol)
   Genes: EC042_1068
2. formate acetyltransferase 2
   formate + acetyl-CoA <-> pyruvate + CoA  (cytosol)
   Genes: (EC042_4326) or (EC042_0912) or (EC042_0993) or (EC042_2785) or (EC042_3406)

pyruvate fermentation to acetate VI
1. pyruvate oxidoreductase
   2 an oxidized ferredoxin [iron-sulfur] cluster + pyruvate + CoA <-> acetyl-CoA + CO2 + 2 a reduced ferredoxin [iron-sulfur] cluster + H+  (cytosol)
   Genes: EC042_1068
2. succinyl-CoA synthetase beta chain
   succinate + CoA + ATP <-> succinyl-CoA + ADP + phosphate  (cytosol)
   Genes: (EC042_0746) or (EC042_0745)

PWY-8275
1. pyruvate oxidoreductase
   2 an oxidized ferredoxin [iron-sulfur] cluster + pyruvate + CoA <-> acetyl-CoA + CO2 + 2 a reduced ferredoxin [iron-sulfur] cluster + H+  (cytosol)
   Genes: EC042_1068

PWY-8189
1. pyruvate oxidoreductase
   2 an oxidized ferredoxin [iron-sulfur] cluster + pyruvate + CoA <-> acetyl-CoA + CO2 + 2 a reduced ferredoxin [iron-sulfur] cluster + H+  (cytosol)
   Genes: EC042_1068

pyruvate fermentation to acetate VII
1. pyruvate oxidoreductase
   2 an oxidized ferredoxin [iron-sulfur] cluster + pyruvate + CoA <-> acetyl-CoA + CO2 + 2 a reduced ferredoxin [iron-sulfur] cluster + H+  (cytosol)
   Genes: EC042_1068

superpathway of glycolysis, pyruvate dehydrogenase, TCA, and glyoxylate bypass
1. dihydrolipoamide acetyltransferase component (E2) of pyruvate dehydrogenase
   pyruvate + CoA + NAD+ -> acetyl-CoA + CO2 + NADH  (cytosol)
   Genes: (EC042_0114) or (EC042_0113) or (EC042_0963)

pyruvate fermentation to acetate V
1. dihydrolipoamide acetyltransferase component (E2) of pyruvate dehydrogenase
   pyruvate + CoA + NAD+ -> acetyl-CoA + CO2 + NADH  (cytosol)
   Genes: (EC042_0114) or (EC042_0113) or (EC042_0963)
2. succinyl-CoA synthetase beta chain
   succinate + CoA + ATP <-> succinyl-CoA + ADP + phosphate  (cytosol)
   Genes: (EC042_0746) or (EC042_0745)

rutin degradation
1. quercetin:oxygen 2,3-oxidoreductase (decyclizing)
   quercetin + dioxygen -> carbon monoxide + 2-protocatechuoylphloroglucinolcarboxylate  (cytosol)
   Genes: EC042_3400

queuosine biosynthesis II (queuine salvage)
1. queuine tRNA-ribosyltransferase
   queuine + a guanine34 in tRNA -> a queuosine34 in tRNA + guanine  (cytosol)
   Genes: EC042_0439

2,5-xylenol and 3,5-xylenol degradation
1. (R)-2-Methylmalate hydro-lyase
   (R)-citramalate <-> citraconate + H2O  (cytosol)
   Genes: EC042_0074

pentose phosphate pathway (oxidative branch) II
1. D-arabino-3-Hexulose 6-phosphate formaldehyde-lyase
   hexulose 6-phosphate <-> D-ribulose 5-phosphate + formaldehyde  (cytosol)
   Genes: EC042_3887

succinate fermentation to butanoate
1. acetate CoA-transferase
   butanoyl-CoA + acetate <-> butanoate + acetyl-CoA  (cytosol)
   Genes: (EC042_2462) or (EC042_2463) or (EC042_1861)

L-homomethionine biosynthesis
1. L-methionine:2-oxo-acid aminotransferase
   L-methionine + a 2-oxo carboxylate <-> 4-(methylsulfanyl)-2-oxobutanoate + a proteinogenic amino acid  (cytosol)
   Genes: EC042_0639

dimethylsulfoniopropanoate biosynthesis III (algae and phytoplankton)
1. L-methionine:2-oxo-acid aminotransferase
   L-methionine + a 2-oxo carboxylate <-> 4-(methylsulfanyl)-2-oxobutanoate + a proteinogenic amino acid  (cytosol)
   Genes: EC042_0639

L-sorbose degradation
1. putative L-sorbose 1-phosphate reductase
   NAD(P)H + keto-L-sorbose 1-phosphate + H+ <-> NAD(P)+ + D-sorbitol 6-phosphate  (cytosol)
   Genes: (EC042_4384) or (EC042_3140)
2. sorbitol-6-phosphate 2-dehydrogenase
   NAD+ + D-sorbitol 6-phosphate <-> keto-D-fructose 6-phosphate + NADH + H+  (cytosol)
   Genes: (EC042_4389) or (EC042_2898)

acrylonitrile degradation I
1. Acrylamidase
   acrylamide + H2O -> ammonium + acrylate  (cytosol)
   Genes: (EC042_4666) or (EC042_3328) or (EC042_0236) or (EC042_3013) or (EC042_0661) or (EC042_3278) or (EC042_1016)

NADH to fumarate electron transfer
1. fumarate reductase
   a menaquinol + fumarate <-> a menaquinone + succinate  (cytosol)
   Genes: (EC042_4630) or (EC042_4628) or (EC042_4629) or (EC042_4627)

glycerol-3-phosphate to fumarate electron transfer
1. fumarate reductase
   a menaquinol + fumarate <-> a menaquinone + succinate  (cytosol)
   Genes: (EC042_4630) or (EC042_4628) or (EC042_4629) or (EC042_4627)
2. anaerobic glycerol-3-phosphate dehydrogenase
   a menaquinone + sn-glycerol 3-phosphate -> a menaquinol + glycerone phosphate  (cytosol)
   Genes: (EC042_2484) or (EC042_3686) or (EC042_2486) or (EC042_2485)

hydrogen to fumarate electron transfer
1. fumarate reductase
   a menaquinol + fumarate <-> a menaquinone + succinate  (cytosol)
   Genes: (EC042_4630) or (EC042_4628) or (EC042_4629) or (EC042_4627)
2. hydrogen:menaquinone oxidoreductase
   a menaquinone [cytosol] + 2 H+ [cytosol] + H2 [extracellular] <-> a menaquinol [cytosol] + 2 H+ [extracellular]
   Genes: (EC042_3284) or (EC042_3285) or (EC042_3287) or (EC042_3286) or (EC042_1838) or (EC042_1125) or (EC042_1548) or (EC042_1058) or (EC042_1057) or (EC042_1059) or (EC042_3280) or (EC042_3282)

roseoflavin biosynthesis
1. riboflavin biosynthesis protein [includes: riboflavin kinase; FMN adenylyltransferase]
   riboflavin + ATP -> ADP + H+ + FMN  (cytosol)
   Genes: EC042_0027

ribose phosphorylation
1. ribokinase
   D-ribofuranose + ATP -> D-ribofuranose 5-phosphate + ADP + H+  (cytosol)
   Genes: (EC042_4139) or (EC042_2393) or (EC042_4755)

putrescine degradation III
1. spermidine N1-acetyltransferase
   acetyl-CoA + putrescine -> N-acetylputrescine + CoA + H+  (cytosol)
   Genes: EC042_1731

canavanine biosynthesis
1. argininosuccinate synthetase
   L-aspartate + O-ureido-L-homoserine + ATP -> AMP + H+ + canavaninosuccinate + diphosphate  (cytosol)
   Genes: EC042_3463
2. argininosuccinate lyase
   canavaninosuccinate -> fumarate + L-canavanine  (cytosol)
   Genes: (EC042_4393) or (EC042_4335)

4-methylcatechol degradation (ortho cleavage)
1. RXN-10085
   succinyl-CoA + 4-methyl-3-oxoadipate -> succinate + 4-methyl-3-oxoadipyl-CoA  (cytosol)
   Genes: EC042_2462

4-chloronitrobenzene degradation
1. 2-keto-4-pentenoate hydratase
   (3E)-5-chloro-2-oxopent-3-enoate + H2O -> 5-chloro-4-hydroxy-2-oxopentanoate  (cytosol)
   Genes: EC042_0387

jasmonic acid biosynthesis
1. RXN-10708
   (+)-7-epi-jasmonoyl-CoA + H2O -> H+ + (+)-7-epi-jasmonate + CoA  (cytosol)
   Genes: (EC042_0490) or (EC042_0762) or (EC042_1307)

L-phenylalanine degradation III
1. aspartate aminotransferase
   L-phenylalanine + 2-oxoglutarate <-> 3-phenyl-2-oxopropanoate + L-glutamate  (cytosol)
   Genes: (EC042_4422) or (EC042_1019) or (EC042_2531) or (EC042_2598) or (EC042_1567) or (EC042_0995)
2. Phenylethylalcohol:NAD+ oxidoreductase
   2-phenylethanol + NAD+ <-> H+ + phenylacetaldehyde + NADH  (cytosol)
   Genes: (EC042_1294) or (EC042_1611) or (EC042_0393) or (EC042_3900)

L-phenylalanine degradation II (anaerobic)
1. aspartate aminotransferase
   L-phenylalanine + 2-oxoglutarate <-> 3-phenyl-2-oxopropanoate + L-glutamate  (cytosol)
   Genes: (EC042_4422) or (EC042_1019) or (EC042_2531) or (EC042_2598) or (EC042_1567) or (EC042_0995)

L-phenylalanine degradation IV (mammalian, via side chain)
1. aspartate aminotransferase
   L-phenylalanine + 2-oxoglutarate <-> 3-phenyl-2-oxopropanoate + L-glutamate  (cytosol)
   Genes: (EC042_4422) or (EC042_1019) or (EC042_2531) or (EC042_2598) or (EC042_1567) or (EC042_0995)

L-phenylalanine degradation VI (Stickland reaction)
1. aspartate aminotransferase
   L-phenylalanine + 2-oxoglutarate <-> 3-phenyl-2-oxopropanoate + L-glutamate  (cytosol)
   Genes: (EC042_4422) or (EC042_1019) or (EC042_2531) or (EC042_2598) or (EC042_1567) or (EC042_0995)

phosalacine biosynthesis
1. 1-carboxyvinyl carboxyphosphonate phosphorylmutase
   1-carboxyvinyl carboxyphosphonate -> carboxyphosphinopyruvate  (cytosol)
   Genes: EC042_0367
2. carboxyphosphonopyruvate carboxy-lyase
   carboxyphosphinopyruvate + H+ -> 3-(hydroxyphosphinoyl)pyruvate + CO2  (cytosol)
   Genes: EC042_0367

phosphinothricin tripeptide biosynthesis
1. 1-carboxyvinyl carboxyphosphonate phosphorylmutase
   1-carboxyvinyl carboxyphosphonate -> carboxyphosphinopyruvate  (cytosol)
   Genes: EC042_0367
2. carboxyphosphonopyruvate carboxy-lyase
   carboxyphosphinopyruvate + H+ -> 3-(hydroxyphosphinoyl)pyruvate + CO2  (cytosol)
   Genes: EC042_0367

superpathway of sulfide oxidation (Acidithiobacillus ferrooxidans)
1. RXN-10851
   2 S-sulfanylglutathione + a reduced unknown two electron carrier <-> bisorganyltrisulfane + hydrogen sulfide + an oxidized unknown electron carrier  (cytosol)

phytate degradation II
1. 6-phytase
   phytate + H2O -> D-myo-inositol (1,2,3,4,5)-pentakisphosphate + phosphate  (cytosol)
   Genes: EC042_1065

D-myo-inositol (1,4,5)-trisphosphate degradation
1. inositol-1-monophosphatase
   1D-myo-inositol 4-monophosphate + H2O -> myo-inositol + phosphate  (cytosol)
   Genes: (EC042_2737) or (EC042_1078)

yersiniabactin biosynthesis
1. yersiniabactin siderophore biosynthetic protein
   H+ + salicylate + ATP -> (salicyl)adenylate + diphosphate  (cytosol)
   Genes: EC042_2217
2. non-ribosomal peptide synthase (yersiniabactin siderophore biosynthetic protein)
   3 S-adenosyl-L-methionine + (salicyl)adenylate + 3 L-cysteine + malonyl-CoA + 6 NADPH + 3 H+ -> 3 S-adenosyl-L-homocysteine + yersiniabactin + CoA + 6 NADP+ + 8 H2O + AMP  (cytosol)
   Genes: (EC042_2213) or (EC042_2215) or (EC042_2217)

salicylate degradation IV
1. yersiniabactin siderophore biosynthetic protein
   H+ + salicylate + ATP -> (salicyl)adenylate + diphosphate  (cytosol)
   Genes: EC042_2217

pseudomonine biosynthesis
1. yersiniabactin siderophore biosynthetic protein
   H+ + salicylate + ATP -> (salicyl)adenylate + diphosphate  (cytosol)
   Genes: EC042_2217

pyochelin biosynthesis
1. yersiniabactin siderophore biosynthetic protein
   H+ + salicylate + ATP -> (salicyl)adenylate + diphosphate  (cytosol)
   Genes: EC042_2217

thymine degradation
1. 5,6-Dihydrothymine:NADP+ oxidoreductase
   5,6-dihydrothymine + NADP+ <-> thymine + NADPH + H+  (cytosol)
   Genes: predicted_UTI89_C2420_vs_FN554766.1
2. putative hydantoinase (amidohydrolase)
   5,6-dihydrothymine + H2O <-> 3-(carbamoylamino)-2-methylpropanoate + H+  (cytosol)
   Genes: EC042_3084

salicortin biosynthesis
1. RXN-11272
   benzylbenzoate + H2O <-> H+ + benzoate + benzyl alcohol  (cytosol)
   Genes: EC042_3673

benzoate biosynthesis I (CoA-dependent, beta-oxidative)
1. RXN-11272
   benzylbenzoate + H2O <-> H+ + benzoate + benzyl alcohol  (cytosol)
   Genes: EC042_3673

8-amino-7-oxononanoate biosynthesis II
1. 8-amino-7-oxononanoate synthase
   a pimeloyl-[acp] + L-alanine + H+ -> (8S)-8-amino-7-oxononanoate + CO2 + a soluble [acyl-carrier protein]  (cytosol)
   Genes: (EC042_0859) or (EC042_3268)

8-amino-7-oxononanoate biosynthesis IV
1. 8-amino-7-oxononanoate synthase
   a pimeloyl-[acp] + L-alanine + H+ -> (8S)-8-amino-7-oxononanoate + CO2 + a soluble [acyl-carrier protein]  (cytosol)
   Genes: (EC042_0859) or (EC042_3268)

pyruvate to cytochrome bd oxidase electron transfer
1. pyruvate oxidase
   pyruvate + H2O + a ubiquinone -> CO2 + an ubiquinol + acetate  (cytosol)
   Genes: EC042_0963
2. cytochrome d ubiquinol oxidase
   dioxygen [cytosol] + 2 an ubiquinol [cytosol] + 4 H+ [cytosol] -> 2 a ubiquinone [cytosol] + 4 H+ [extracellular] + 2 H2O [cytosol]
   Genes: (EC042_1064) or (EC042_0760) or (EC042_3518) or (EC042_1063) or (EC042_0759) or (EC042_0469)

pyruvate to cytochrome bo oxidase electron transfer
1. pyruvate oxidase
   pyruvate + H2O + a ubiquinone -> CO2 + an ubiquinol + acetate  (cytosol)
   Genes: EC042_0963
2. cytochrome o ubiquinol oxidase
   5 H+ [cytosol] + 2 an ubiquinol [cytosol] + dioxygen [cytosol] -> 2 H2O [cytosol] + 2 a ubiquinone [cytosol] + 5 H+ [extracellular]
   Genes: (EC042_0467) or (EC042_0469) or (EC042_0466) or (EC042_0468) or (EC042_0470)

sulfolactate degradation III
1. aspartate aminotransferase
   L-cysteate + 2-oxoglutarate <-> 3-sulfopyruvate + L-glutamate  (cytosol)
   Genes: (EC042_2531) or (EC042_1019) or (EC042_2598) or (EC042_1567)

coenzyme M biosynthesis II
1. aspartate aminotransferase
   L-cysteate + 2-oxoglutarate <-> 3-sulfopyruvate + L-glutamate  (cytosol)
   Genes: (EC042_2531) or (EC042_1019) or (EC042_2598) or (EC042_1567)

(R)-cysteate degradation
1. aspartate aminotransferase
   L-cysteate + 2-oxoglutarate <-> 3-sulfopyruvate + L-glutamate  (cytosol)
   Genes: (EC042_2531) or (EC042_1019) or (EC042_2598) or (EC042_1567)

xanthan biosynthesis
1. putative colanic biosynthesis UDP-glucose lipid carrier transferase
   UDP-α-D-glucose + di-trans,octa-cis-undecaprenyl phosphate -> UMP + α-D-Glc-PP-Und  (cytosol)
   Genes: EC042_2284

acetan biosynthesis
1. putative colanic biosynthesis UDP-glucose lipid carrier transferase
   UDP-α-D-glucose + di-trans,octa-cis-undecaprenyl phosphate -> UMP + α-D-Glc-PP-Und  (cytosol)
   Genes: EC042_2284

D-galactose degradation IV
1. D-Galactose:NADP+ 1-oxidoreductase
   galactitol + NADP+ <-> Galactose + NADPH + H+  (cytosol)
   Genes: EC042_0200

hydrogen production V
1. hydrogenase
   a reduced hydrogenase 3 + H+ -> H2 + an oxidized hydrogenase 3  (cytosol)
   Genes: (EC042_2917) or (EC042_2914) or (EC042_2915) or (EC042_2918) or (EC042_2690) or (EC042_2916) or (EC042_2690 and EC042_2913) or (EC042_2688 and EC042_2915) or (EC042_2688) or (EC042_2913)

superpathway of photosynthetic hydrogen production
1. NAD(P)H dehydrogenase (plastoquinone)
   NAD(P)H + H+ + a plastoquinone <-> a plastoquinol + NAD(P)+  (cytosol)
   Genes: EC042_3313

1,4-dihydroxy-6-naphthoate biosynthesis II
1. 6-amino-6-deoxyfutalosine hydrolase
   6-amino-6-deoxyfutalosine + H2O -> adenine + dehypoxanthine futalosine  (cytosol)
   Genes: EC042_0159

tRNA methylation (yeast)
1. tRNA (guanosine-2'-O)-methyltransferase
   S-adenosyl-L-methionine + a guanine10 in tRNA -> an N2-methylguanine10 in tRNA + S-adenosyl-L-homocysteine + H+  (cytosol)
   Genes: EC042_3984
2. tRNA (guanine-N(1)-)-methyltransferase
   S-adenosyl-L-methionine + guanine37 in tRNAPhe -> an N1-methylguanine37 in tRNAPhe + S-adenosyl-L-homocysteine + H+  (cytosol)
   Genes: EC042_2807

starch degradation II
1. 4-alpha-glucanotransferase
   a glucan + maltotriose <-> a glucan + D-glucopyranose  (cytosol)
   Genes: EC042_3677

two-component alkanesulfonate monooxygenase
1. FMN reductase (sulfate starvation-induced protein
   FMN + NADPH + 2 H+ -> FMNH2 + NADP+  (cytosol)
   Genes: (EC042_1028) or (EC042_1082) or (EC042_2959) or (EC042_4222) or (EC042_4070) or (EC042_1591)
2. alkanesulfonate monooxygenase
   an alkylsulfonate + FMNH2 + dioxygen -> an aldehyde + sulfite + H2O + FMN + 2 H+  (cytosol)
   Genes: EC042_1026

valproate beta-oxidation
1. RXN-12561
   acetyl-CoA + propanoyl-CoA <-> 3-oxopentanoyl-CoA + CoA  (cytosol)
   Genes: EC042_2465

4-oxopentanoate degradation
1. RXN-12561
   acetyl-CoA + propanoyl-CoA <-> 3-oxopentanoyl-CoA + CoA  (cytosol)
   Genes: EC042_2465

thiamine diphosphate biosynthesis II (Bacillus)
1. thiamine-phosphate pyrophosphorylase
   2-(2-carboxy-4-methylthiazol-5-yl)ethyl phosphate + 4-amino-2-methyl-5-(diphosphooxymethyl)pyrimidine + 2 H+ -> thiamine phosphate + CO2 + diphosphate  (cytosol)
   Genes: EC042_4360
2. thiamine-monophosphate kinase
   thiamine phosphate + ATP -> thiamine diphosphate + ADP  (cytosol)
   Genes: EC042_0452

thiamine diphosphate biosynthesis III (Staphylococcus)
1. thiamine-phosphate pyrophosphorylase
   2-(2-carboxy-4-methylthiazol-5-yl)ethyl phosphate + 4-amino-2-methyl-5-(diphosphooxymethyl)pyrimidine + 2 H+ -> thiamine phosphate + CO2 + diphosphate  (cytosol)
   Genes: EC042_4360

thiamine diphosphate biosynthesis I (E. coli)
1. thiamin phosphate synthase
   4-amino-2-methyl-5-(diphosphooxymethyl)pyrimidine + 2-[(2R,5Z)-2-carboxy-4-methylthiazol-5(2H)-ylidene]ethyl phosphate + 2 H+ -> thiamine phosphate + CO2 + diphosphate  (cytosol)
   Genes: EC042_4360
2. thiamine-monophosphate kinase
   thiamine phosphate + ATP -> thiamine diphosphate + ADP  (cytosol)
   Genes: EC042_0452

selenate reduction
1. Sulfate adenylyltransferase
   selenate + ATP + H+ -> adenosine 5'-phosphoselenate + diphosphate  (cytosol)
   Genes: (EC042_2946) or (EC042_2945)
2. Painter reaction
   selenite + 4 glutathione + 2 H+ -> selenodiglutathione + glutathione disulfide + 3 H2O  (cytosol)

NADH repair (prokaryotes)
1. RXN-12753
   NADH + H2O -> (S)-NADHX  (cytosol)
2. RXN-12754
   NADH + H2O -> (R)-NADHX  (cytosol)

NADH repair
1. RXN-12753
   NADH + H2O -> (S)-NADHX  (cytosol)
2. RXN-12754
   NADH + H2O -> (R)-NADHX  (cytosol)

lipoate biosynthesis and incorporation III (Bacillus)
1. octanoyl:GcvH transferase
   an octanoyl-[acp] + [glycine cleavage system lipoyl-carrier protein]-L-lysine -> a [glycine-cleavage complex H protein] N6-octanoyl-L-lysine + a soluble [acyl-carrier protein] + H+  (cytosol)
   Genes: EC042_0665
2. lipoic acid synthetase
   a [lipoyl-carrier protein] N6-octanoyl-L-lysine + 2 a reduced ferredoxin [iron-sulfur] cluster + 2 S-adenosyl-L-methionine + an [Fe-S] cluster scaffold protein carrying a [4Fe-4S]+2 cluster + 6 H+ -> a [lipoyl-carrier protein]-N6-[(R)-dihydrolipoyl]-L-lysine + 2 5'-deoxyadenosine + 2 L-methionine + an [Fe-S] cluster scaffold protein + 2 S2- + 4 Fe2+ + 2 an oxidized ferredoxin [iron-sulfur] cluster  (cytosol)
   Genes: EC042_0663

lipoate salvage II
1. lipoate-protein ligase A
   H+ + ATP + (R)-lipoate -> diphosphate + [(R)-lipoyl]adenylate  (cytosol)
   Genes: EC042_4883
2. lipoate-protein ligase A
   [(R)-lipoyl]adenylate + [glycine cleavage system lipoyl-carrier protein]-L-lysine -> a [glycine-cleavage complex H protein] N6-[(R)-lipoyl]-L-lysine + AMP + 2 H+  (cytosol)
   Genes: EC042_4883

4-hydroxyacetophenone degradation
1. aryl-ester hydrolase
   4-acetoxyphenol + H2O -> hydroquinone + acetate + H+  (cytosol)
   Genes: EC042_3673

UDP-N,N'-diacetylbacillosamine biosynthesis
1. UDP-N-acetyl-alpha-D-glucosamine hydro-lyase
   UDP-N-acetyl-α-D-glucosamine -> UDP-2-acetamido-2,6-dideoxy-α-D-xylo-hex-4-ulose + H2O  (cytosol)
   Genes: (EC042_2283) or (EC042_4169) or (EC042_3273)

2-acetamido-4-amino-2,4,6-trideoxy-alpha-D-galactosyl-diphospho-ditrans,octacis-undecaprenol biosynthesis
1. UDP-N-acetyl-alpha-D-glucosamine hydro-lyase
   UDP-N-acetyl-α-D-glucosamine -> UDP-2-acetamido-2,6-dideoxy-α-D-xylo-hex-4-ulose + H2O  (cytosol)
   Genes: (EC042_2283) or (EC042_4169) or (EC042_3273)

UDP-yelosamine biosynthesis
1. UDP-N-acetyl-alpha-D-glucosamine hydro-lyase
   UDP-N-acetyl-α-D-glucosamine -> UDP-2-acetamido-2,6-dideoxy-α-D-xylo-hex-4-ulose + H2O  (cytosol)
   Genes: (EC042_2283) or (EC042_4169) or (EC042_3273)

UDP-N-acetyl-alpha-D-fucosamine biosynthesis
1. UDP-N-acetyl-alpha-D-glucosamine hydro-lyase
   UDP-N-acetyl-α-D-glucosamine -> UDP-2-acetamido-2,6-dideoxy-α-D-xylo-hex-4-ulose + H2O  (cytosol)
   Genes: (EC042_2283) or (EC042_4169) or (EC042_3273)

UDP-N-acetyl-alpha-D-quinovosamine biosynthesis
1. UDP-N-acetyl-alpha-D-glucosamine hydro-lyase
   UDP-N-acetyl-α-D-glucosamine -> UDP-2-acetamido-2,6-dideoxy-α-D-xylo-hex-4-ulose + H2O  (cytosol)
   Genes: (EC042_2283) or (EC042_4169) or (EC042_3273)

heptadecane biosynthesis
1. Aas bifunctional protein [includes: 2-acylglycerophosphoethanolamin acyltransferase; acyl [acyl-carrier-protein] synthetase
   stearate + a soluble [acyl-carrier protein] + ATP -> a stearoyl-[acp] + AMP + diphosphate  (cytosol)
   Genes: EC042_3034

diacylglycerol and triacylglycerol biosynthesis
1. glycerol-3-phosphate acyltransferase
   an acyl-CoA + sn-glycerol 3-phosphate -> a 1-acyl-sn-glycerol 3-phosphate + CoA  (cytosol)
   Genes: EC042_4410
2. 1-acyl-glycerol-3-phosphate acyltransferase
   an acyl-CoA + a 1-acyl-sn-glycerol 3-phosphate -> a 1,2-diacyl-sn-glycerol 3-phosphate + CoA  (cytosol)
   Genes: (EC042_3306) or (EC042_4235)